Arabidopsis_thaliana_SEED_model (dengxiao01/model_contorl): thioredoxin pathway
Organism: Arabidopsis thaliana
3 reactions and 3 genes.
The model file names no subsystems; reactions are grouped by the subsystem or pathway that their identifiers have in BiGG, VMH, KEGG or MetaCyc, so a group may be only a fragment of its pathway.

1. NADPH thioredoxin reductase, EC 1.8.1.9
   NADPH + Ox-Thioredoxin => NADP + H+ + Red-Thioredoxin  (cytosol_0)
   Genes: NTRA or NTRB or NTRC

2. NADPH thioredoxin reductase d0, EC 1.8.1.9
   NADPH + Ox-Thioredoxin => NADP + H+ + Red-Thioredoxin  (stroma_0)
   Genes: NTRA or NTRB or NTRC

3. NADPH thioredoxin reductase m0, EC 1.8.1.9
   NADPH + Ox-Thioredoxin => NADP + H+ + Red-Thioredoxin  (mitochondria_0)
   Genes: NTRA or NTRB or NTRC

Genes: NTRA, NTRB, NTRC